One subsystem of 479437.5 (emmamglass/PATHGENN), a genome-scale metabolic model of Eggerthella lenta DSM 2243: 10 reactions and 9 genes.
The model file names no subsystems; reactions are grouped by the subsystem or pathway that their identifiers have in BiGG, VMH, KEGG or MetaCyc, so a group may be only a fragment of its pathway.
Gene identifiers with a prefix, such as ele:Elen_2479, appear to be sequence matches in KEGG and can belong to other species.

reaction | equation | compartment | EC | gene rule | PMID
5-Hydroxyindoleacetaldehyde:NAD+ oxidoreductase | 5-Hydroxyindoleacetaldehyde + H2O + NAD <-> 5-Hydroxyindoleacetate + NADH + 2 H+ | cytosol | 1.2.1.3 | ele:Elen_2479 or ele:Elen_1838 | -
Indole-3-acetaldehyde:NAD+ oxidoreductase | Indoleacetaldehyde + H2O + NAD <-> Indoleacetate + NADH + 2 H+ | cytosol | 1.2.1.3 | ele:Elen_2479 or ele:Elen_1838 | -
Indole Acetamide Hydrolase | Indole-3-acetamide + H2O -> NH3 + Indoleacetate | cytosol | 3.5.1.4 | ele:Elen_2995 or lagg:B0E33_10030 or ele:Elen_2928 or ele:Elen_0762 | -
Anthranilate,Fad:Oxygen Oxidoreductase (3-Hydroxylating) | O2 + Anthranilate + FADH2 -> H2O + FAD + 3-Hydroxyanthranilate | cytosol | 1.14.14.8 | - | -
Hydorogen-peroxide:hydrogen-peroxide oxidoreductase | 2 3-Hydroxyanthranilate + 4 O2 -> 2 O2- + Cinnavalininate + 2 H2O2 + 2 H+ | cytosol | 1.11.1.21, 1.11.1.6 | ele:Elen_0128 | -
3-Hydroxyanthranilate:oxygen 3,4-oxidoreductase (decyclizing) | O2 + 3-Hydroxyanthranilate -> 2-Amino-3-carboxymuconate semialdehyde | cytosol | 1.13.11.6 | - | -
2-Amino-3-carboxymuconate semialdehyde carboxy-lyase | 2-Amino-3-carboxymuconate semialdehyde + H+ -> 2-Aminomuconate semialdehyde + CO2 | cytosol | 4.1.1.45 | anx:ACH33_11730 | -
2-Aminomuconate semialdehyde:NAD+ 6-oxidoreductase | 2-Aminomuconate semialdehyde + H2O + NAD <-> NADH + 2 H+ + o-Aminomuconate | cytosol | 1.2.1.32 | - | -
2-Aminomuconate Aminohydrolase | o-Aminomuconate + H2O -> 4-Oxalocrotonate + NH3 | cytosol | 3.5.99.5 | pmad:BAY61_16760 | -
rxn01421 | o-Aminomuconate + H2O + NADH + H+ -> NAD + NH3 + 2-Oxoadipate | cytosol | 1.5.1.- | - | -

Subsystem: Tryptophan metabolism